Cardiolipin Biosynthesis CL(13:0/21:0/24:0/24:0) (SMP0270309)

Organism: Mus musculus
Category: Metabolite Pathway / Metabolic

Summary:
Cardiolipin (CL) is an important component of the inner mitochondrial membrane where it constitutes about 20% of the total lipid composition. It is essential for the optimal function of numerous enzymes that are involved in mitochondrial energy metabolism (Wikipedia). Cardiolipin biosynthesis occurs mainly in the mitochondria, but there also exists an alternative synthesis route for CDP-diacylglycerol that takes place in the endoplasmic reticulum. This second route may supplement this pathway. All membrane-localized enzymes are coloured dark green in the image. First, dihydroxyacetone phosphate (or glycerone phosphate) from glycolysis is used by the cytosolic enzyme glycerol-3-phosphate dehydrogenase [NAD(+)] to synthesize sn-glycerol 3-phosphate. Second, the mitochondrial outer membrane enzyme glycerol-3-phosphate acyltransferase esterifies an acyl-group to the sn-1 position of sn-glycerol 3-phosphate to form 1-acyl-sn-glycerol 3-phosphate (lysophosphatidic acid or LPA). Third, the enzyme 1-acyl-sn-glycerol-3-phosphate acyltransferase converts LPA into phosphatidic acid (PA or 1,2-diacyl-sn-glycerol 3-phosphate) by esterifying an acyl-group to the sn-2 position of the glycerol backbone. PA is then transferred to the inner mitochondrial membrane to continue cardiolipin synthesis. Fourth, magnesium-dependent phosphatidate cytidylyltransferase catalyzes the conversion of PA into CDP-diacylglycerol. Fifth, CDP-diacylglycerol--glycerol-3-phosphate 3-phosphatidyltransferase synthesizes phosphatidylglycerophosphate (PGP). Sixth, phosphatidylglycerophosphatase and protein-tyrosine phosphatase dephosphorylates PGP to form phosphatidylglycerol (PG). Last, cardiolipin synthase catalyzes the synthesis of cardiolipin by transferring a phosphatidyl group from a second CDP-diacylglycerol to PG. It requires a divalent metal cation cofactor.

Reactions among these elements:
1. Dihydroxyacetone phosphate + NADH => Glycerol 3-phosphate + NAD; catalysed by Glycerol-3-phosphate dehydrogenase [NAD(+)], cytoplasmic (Gpd1)

Proteins:
Glycerol-3-phosphate dehydrogenase [NAD(+)], cytoplasmic (Gpd1, P13707); Glycerol-3-phosphate dehydrogenase [NAD(+)], cytoplasmic (Gpd1, Q5DTS5); 1-Acyl-sn-glycerol-3-phosphate acyltransferase epsilon (Agpat5, Q9D1E8); 1-acyl-sn-glycerol-3-phosphate acyltransferase epsilon (Agpat5, Q8CGN6); Phosphatidate cytidylyltransferase 2 (Cds2, Q99L43); Phosphatidate cytidylyltransferase 2 (Cds2, Q6NSU1); CDP-diacylglycerol--glycerol-3-phosphate 3-phosphatidyltransferase, mitochondrial (Pgs1, Q8BHF7); CDP-diacylglycerol--glycerol-3-phosphate 3-phosphatidyltransferase, mitochondrial (Pgs1, Q8R4R7); Phosphatidylglycerophosphatase and protein-tyrosine phosphatase 1 (Ptpmt1, Q66GT5); Phosphatidylglycerophosphatase and protein-tyrosine phosphatase 1 (Ptpmt1, Q9D622); Glycerol-3-phosphate acyltransferase; Cardiolipin synthase

Genes in the diagram:
Gpam, Crls1

Metabolites:
CDP-DG(24:0/24:0); Coenzyme A; Cytidine monophosphate; Cytidine triphosphate; Dihydroxyacetone phosphate; Glycerol 3-phosphate; Heneicosanoyl-CoA; Hydrogen Ion; NAD; NADH; PG(16:0/16:0); Phosphate; Pyrophosphate; Tridecanoyl-CoA; Water

References:
PMID 3027100, PMID 3755721, PMID 3015943, PMID 1721057, PMID 16682971, PMID 16141072